Ubiquinone and other terpenoid-quinone biosynthesis in Lachnoclostridium sp. An14
Subsystem of 1965562.0 (lanl/friendlyNets), a genome-scale metabolic model of Lachnoclostridium sp. An14. It holds 11 reactions and 9 genes.
The model file names no subsystems; reactions are grouped by the subsystem or pathway that their identifiers have in BiGG, VMH, KEGG or MetaCyc, so a group may be only a fragment of its pathway.

- 2-Oxoglutarate + L-Tyrosine ⇌ L-Glutamate + p-hydroxyphenylpyruvate in the cytosol. L-Tyrosine:2-oxoglutarate aminotransferase (EC 2.6.1.1, 2.6.1.5, 2.6.1.57), encoded by WP_087222730.1 or WP_087223077.1 or WP_087221015.1 or WP_087222225.1 or WP_162612784.1 or WP_087222730.1 or WP_087224562.1 or WP_087223923.1 or WP_087222319.1 or WP_087217862.1 or WP_087222730.1.
- Chorismate → 4-Hydroxybenzoate + Pyruvate in the cytosol. chorismate pyruvate-lyase (4-hydroxybenzoate-forming) (EC 4.1.3.40), no gene assigned.
- 4-Hydroxybenzoate + Farnesylfarnesylgeraniol → 3-Octaprenyl-4-hydroxybenzoate + PPi + H+ in the cytosol. all-trans-octaprenyl-diphosphate:4-hydroxybenzoate 3-octaprenyltransferase (EC 2.5.1.-, 2.5.1.39), no gene assigned.
- Chorismate → Isochorismate in the cytosol. Chorismate hydroxymutase (EC 5.4.4.2, 5.4.99.6), no gene assigned.
- Isochorismate + 2-Oxoglutarate + H+ → CO2 + 2-Succinyl-5-enolpyruvyl-6-hydroxy-3-cyclohexene-1-carboxylate in the cytosol. 2-succinyl-5-enolpyruvyl-6-hydroxy-3-cyclohexene-1-carboxylate synthase (EC 2.2.1.9), no gene assigned.
- 2-Succinyl-5-enolpyruvyl-6-hydroxy-3-cyclohexene-1-carboxylate → SHCHC + Pyruvate in the cytosol. 2-succinyl-6-hydroxy-2,4-cyclohexadiene-1-carboxylate synthase (EC 4.2.99.20), no gene assigned.
- SHCHC → H2O + Succinylbenzoate in the cytosol. (1R,6R)-6-hydroxy-2-succinylcyclohexa-2,4-diene-1-carboxylate hydrolyase (2-succinylbenzoate-forming) (EC 4.2.1.113), no gene assigned.
- Succinylbenzoate + ATP + CoA → PPi + AMP + H+ + Succinylbenzoyl-CoA in the cytosol. O-Succinylbenzoate:CoA ligase (AMP-forming) (EC 6.2.1.26), no gene assigned.
- 2-Octaprenyl-6-methoxyphenol + NADPH + O2 → H2O + NADP + H+ + 2-Octaprenyl-6-methoxy-1,4-benzoquinone in the cytosol. rxn03396 (EC 1.14.13.-), no gene assigned.
- 2-Octaprenyl-6-methoxy-1,4-benzoquinone + S-Adenosyl-L-methionine → 2-Octaprenyl-3-methyl-6-methoxy-1,4-benzoquinone + S-Adenosyl-homocysteine + H+ in the cytosol. rxn03397_c0 (EC 2.1.1.201), no gene assigned.
- NADPH + O2 + H+ + 2-Octaprenyl-3-methyl-6-methoxy-1,4-benzoquinone → 2-Octaprenyl-3-methyl-5-hydroxy-6-methoxy-1,4-benzoquinone + H2O + NADP in the cytosol. 2-Octaprenyl-3-methyl-6-methoxy-1,4-benzoquinone ,NADPH2:oxygen oxidoreductase (EC 1.14.13.-), no gene assigned.